Path2Models BMID000000140291: Carbon fixation pathways in prokaryotes
Organism: Bacillus cereus (strain ATCC 14579 / DSM 31)
30 reactions and 73 genes.
The model assigns no subsystems; reactions are grouped by the KEGG pathway of their KEGG reaction, so a group may be only a fragment of its pathway. Arrows are two-way because the pipeline did not curate directions.

1. Succinate:CoA ligase (ADP-forming), EC 6.2.1.4, 6.2.1.5
   ADP + phosphate + succinyl-CoA(5-) <=> CoA + succinate(2-) + ATP  (intracellular)
   Genes: BC3833 or BC3834

2. Succinate:(acceptor) oxidoreductase, EC 1.3.5.1, 1.3.99.1
   H(+) + succinate(2-) + FAD <=> H(+) + FADH2 + fumarate(2-)  (intracellular)
   Genes: BC4516 or BC4517 or BC4518

3. (S)-malate hydro-lyase (fumarate-forming), EC 4.2.1.2
   H2O + fumarate(2-) <=> (S)-malate  (intracellular)
   Genes: BC0466 or BC1712 or MetaCyc_GJEU_468_MONOMER or MetaCyc_GJEU_1712_MONOMER

4. (S)-malate:NAD+ oxidoreductase, EC 1.1.1.299, 1.1.1.37, 1.1.1.38
   H(+) + NADH(2-) + oxaloacetate <=> NAD(+) + (S)-malate  (intracellular)
   Genes: BC4592 or MetaCyc_GJEU_4588_MONOMER

5. succinyl-CoA:malate CoA-transferase, EC 2.8.3.-
   succinyl-CoA(5-) + (S)-malate <=> (S)-malyl-CoA + succinate(2-)  (intracellular)
   Genes: BC3833 or BC3834

6. (S)-3-Hydroxybutanoyl-CoA:NAD+ oxidoreductase, EC 1.1.1.157, 1.1.1.211, 1.1.1.35
   H(+) + NADH(2-) + acetoacetyl-CoA(4-) <=> (S)-3-hydroxybutanoyl-CoA(4-) + NAD(+)  (intracellular)
   Genes: BC5004 or BC5343

7. (S)-3-Hydroxybutanoyl-CoA hydro-lyase, EC 4.2.1.-, 4.2.1.116, 4.2.1.17, 4.2.1.55
   H2O + crotonoyl-CoA(4-) <=> (S)-3-hydroxybutanoyl-CoA(4-)  (intracellular)
   Genes: BC4524 or MetaCyc_GJEU_5335_MONOMER

8. 5-methyltetrahydrofolate:NAD+ oxidoreductase, EC 1.5.1.20
   H(+) + NADH(2-) + (6R)-5,10-methylenetetrahydrofolate <=> 5-methyltetrahydrofolate(2-) + NAD(+)  (intracellular)
   Genes: MetaCyc_GJEU_4247_MONOMER

9. isocitrate hydro-lyase (cis-aconitate-forming), EC 4.2.1.3
   H2O + cis-aconitate(3-) <=> isocitrate(3-)  (intracellular)
   Genes: BC3616

10. Isocitrate:NADP+ oxidoreductase (decarboxylating), EC 1.1.1.42
   CO(2) + 2-oxoglutarate + NADPH <=> NADP(+) + isocitrate(3-)  (intracellular)
   Genes: BC4593

11. 3-oxopropanoate:NADP+ oxidoreductase (CoA-malonylating), EC 1.2.1.-, 1.2.1.18, 1.2.1.75
   H(+) + malonyl-CoA(5-) + NADPH <=> CoA + 3-oxopropanoate + NADP(+)  (intracellular)
   Genes: BC2290

12. 5,10-methylenetetrahydrofolate:NADP+ oxidoreductase, EC 1.5.1.5
   (6R)-5,10-methylenetetrahydrofolate + NADP(+) <=> (6R)-5,10-methenyltetrahydrofolate + NADPH  (intracellular)
   Genes: BC4180 or MetaCyc_GJEU_4176_MONOMER

13. 5,10-Methenyltetrahydrofolate 5-hydrolase (decyclizing), EC 3.5.4.9, 6.3.4.3
   H2O + (6R)-5,10-methenyltetrahydrofolate <=> H(+) + 10-formyltetrahydrofolate(2-)  (intracellular)
   Genes: BC4180 or MetaCyc_GJEU_4176_MONOMER or MetaCyc_GJEU_2101_MONOMER

14. Formate:tetrahydrofolate ligase (ADP-forming), EC 3.5.4.9, 6.3.4.3
   ATP + formate + (6S)-5,6,7,8-tetrahydrofolate <=> 10-formyltetrahydrofolate(2-) + ADP + phosphate  (intracellular)
   Genes: BC2101 or BC0332 or BC0333 or MetaCyc_GJEU_2101_MONOMER

15. formate:NADP+ oxidoreductase, EC 1.2.1.2, 1.2.1.43
   formate + NADP(+) <=> CO(2) + NADPH  (intracellular)
   Genes: BC0589 or BC3573

16. 2-oxoglutarate:ferredoxin oxidoreductase (decarboxylating), EC 1.2.7.3
   2 H(+) + CO(2) + 2 reduced ferredoxin + succinyl-CoA(5-) <=> CoA + 2 oxidized ferredoxin + 2-oxoglutarate  (intracellular)
   Genes: BC3773 or BC3774 or BC1251 or BC1252 or BC2776 or BC3970 or BC4160

17. pyruvate:ferredoxin 2-oxidoreductase (CoA-acetylating), EC 1.2.7.-, 1.2.7.1
   H(+) + CO(2) + reduced ferredoxin + acetyl-CoA(4-) <=> CoA + oxidized ferredoxin + pyruvate  (intracellular)
   Genes: BC0491 or BC2776 or BC2777 or BC2778 or BC2779 or BC3970 or BC3971 or BC3972 or BC3973 or BC4160 or MetaCyc_GJEU_3769_MONOMER or MetaCyc_GJEU_3770_MONOMER

18. Pyruvate:carbon-dioxide ligase (ADP-forming), EC 6.4.1.1
   pyruvate + ATP + bicarbonate <=> H(+) + oxaloacetate + ADP + phosphate  (intracellular)
   Genes: BC3947 or MetaCyc_GJEU_3943_MONOMER

19. acetyl-CoA:oxaloacetate C-acetyltransferase [(pro-S)-carboxymethyl-forming, ADP-phosphorylating], EC 2.3.3.8, 4.1.3.6
   CoA + citrate + ATP <=> acetyl-CoA(4-) + oxaloacetate + ADP + phosphate  (intracellular)
   Genes: BC2285 or BC4594

20. Acetate:CoA ligase (AMP-forming), EC 6.2.1.1
   diphosphate(3-) + AMP + acetyl-CoA(4-) <=> CoA + acetate + ATP  (intracellular)
   Genes: BC2489 or BC4645 or BC4659 or MetaCyc_GJEU_2489_MONOMER or MetaCyc_GJEU_4641_MONOMER or MetaCyc_GJEU_4655_MONOMER

21. ATP:acetate phosphotransferase, EC 2.7.2.1, 2.7.2.15
   acetyl phosphate(2-) + ADP <=> acetate + ATP  (intracellular)
   Genes: BC4637 or MetaCyc_GJEU_4633_MONOMER

22. Acetyl-CoA:acetyl-CoA C-acetyltransferase, EC 2.3.1.16, 2.3.1.9
   CoA + acetoacetyl-CoA(4-) <=> 2 acetyl-CoA(4-)  (intracellular)
   Genes: BC3627 or BC4023 or BC5344

23. acetyl-CoA:phosphate acetyltransferase, EC 2.3.1.8
   CoA + acetyl phosphate(2-) <=> acetyl-CoA(4-) + phosphate  (intracellular)
   Genes: BC5387 or MetaCyc_GJEU_5379_MONOMER

24. Acetyl-CoA:carbon-dioxide ligase (ADP-forming), EC 6.4.1.2
   H(+) + malonyl-CoA(5-) + ADP + phosphate <=> acetyl-CoA(4-) + ATP + bicarbonate  (intracellular)
   Genes: BC2484 or BC2485 or BC4183 or BC4184 or BC4601 or BC4602

25. phosphate:oxaloacetate carboxy-lyase (adding phosphate;phosphoenolpyruvate-forming), EC 4.1.1.31
   H(+) + oxaloacetate + phosphate <=> CO(2) + H2O + phosphoenolpyruvate  (intracellular)
   Genes: BC4762

26. ATP:pyruvate,water phosphotransferase, EC 2.7.9.2
   H2O + pyruvate + ATP <=> 2 H(+) + AMP + phosphoenolpyruvate + phosphate  (intracellular)
   Genes: BC3087 or BC3323 or BC4599 or MetaCyc_GJEU_3085_MONOMER

27. citrate hydro-lyase (cis-aconitate-forming), EC 4.2.1.3, 4.2.1.4
   H2O + cis-aconitate(3-) <=> citrate  (intracellular)
   Genes: BC3616 or MetaCyc_GJEU_3612_MONOMER

28. Methylmalonyl-CoA epimerase, EC 5.1.99.1
   (R)-methylmalonyl-CoA(5-) <=> (S)-methylmalonyl-CoA(5-)  (intracellular)
   Genes: BC1837

29. Vinylacetyl-CoA delta3-delta2-isomerase, EC 5.3.3.3
   crotonoyl-CoA(4-) <=> vinylacetyl-CoA(4-)  (intracellular)

30. 4-hydroxybutanoyl-CoA hydro-lyase, EC 4.2.1.120
   H2O + vinylacetyl-CoA(4-) <=> 4-hydroxybutyryl-CoA(4-)  (intracellular)